2-Oxocarboxylic acid metabolism - Variovorax boronicumulans
KEGG pathway vbo01210
Organism: Variovorax boronicumulans (Prokaryotes > Bacteria > Betaproteobacteria > Variovorax)
Projected from a reference pathway through KEGG orthologs, so not all of it need apply to this organism.
Class: Pathway map

2-Oxocarboxylic acids, also called 2-oxo acids and alpha-keto acids, are the most elementary set of metabolites that includes pyruvate (2-oxopropanoate), 2-oxobutanoate, oxaloacetate (2-oxosuccinate) and 2-oxoglutarate. This diagram illustrates the architecture of chain extension and modification reaction modules for 2-oxocarboxylic acids. The chain extension module RM001 is a tricarboxylic pathway where acetyl-CoA derived carbon is used to extend the chain length by one. The chain modification modules RM002 (including RM032) and RM033, together with a reductive amination step (RC00006 or RC00036), generate basic and branched-chain amino acids, respectively. The modification module RM030 is used in the biosynthesis of glucosinolates, a class of plant secondary metabolites, for conversion to oxime followed by addition of thio-glucose moiety. Furthermore, the chain extension from 2-oxoadipate to 2-oxosuberate is followed by coenzyme B biosynthesis in methonogenic archaea.

## Valine/isoleucine biosynthesis, pyruvate => valine / 2-oxobutanoate => isoleucine (module M00019, complete in this genome)
1. Pyruvate => (S)-2-Acetolactate. (S)-2-Acetolactate + CO2 <=> 2 Pyruvate (R00226, EC 2.2.1.6). Catalysed by acetolactate synthase I/II/III large subunit: CKY39_01780, CKY39_14765, ilvB (CKY39_19105), ilvB (CKY39_20785), CKY39_22375; acetolactate synthase I/III small subunit: CKY39_19100.
2. (S)-2-Acetolactate <=> 3-Hydroxy-3-methyl-2-oxobutanoic acid (R05071, EC 1.1.1.86). Catalysed by ketol-acid reductoisomerase: CKY39_19095.
3. 3-Hydroxy-3-methyl-2-oxobutanoic acid => (R)-2,3-Dihydroxy-3-methylbutanoate. (R)-2,3-Dihydroxy-3-methylbutanoate + NADP+ <=> 3-Hydroxy-3-methyl-2-oxobutanoic acid + NADPH + H+ (R04440, EC 1.1.1.86). Catalysed by ketol-acid reductoisomerase: CKY39_19095.
- Alternative to steps 2-3: (S)-2-Acetolactate => (R)-2,3-Dihydroxy-3-methylbutanoate. (R)-2,3-Dihydroxy-3-methylbutanoate + NADP+ <=> (S)-2-Acetolactate + NADPH + H+ (R04439, EC 1.1.1.86). Catalysed by ketol-acid reductoisomerase: CKY39_19095.
4. (R)-2,3-Dihydroxy-3-methylbutanoate => 3-Methyl-2-oxobutanoic acid. (R)-2,3-Dihydroxy-3-methylbutanoate <=> 3-Methyl-2-oxobutanoic acid + H2O (R04441, EC 4.2.1.9). Catalysed by dihydroxy-acid dehydratase: CKY39_01435, ilvD (CKY39_15705).
5. 3-Methyl-2-oxobutanoic acid <=> L-Valine. L-Valine + 2-Oxoglutarate <=> 3-Methyl-2-oxobutanoic acid + L-Glutamate (R01214, EC 2.6.1.42). Catalysed by branched-chain amino acid aminotransferase: CKY39_01545.
6. New starting compound: 2-Oxobutanoate => (S)-2-Aceto-2-hydroxybutanoate. Pyruvate + 2-Oxobutanoate <=> (S)-2-Aceto-2-hydroxybutanoate + CO2 (R08648, EC 2.2.1.6). Catalysed by acetolactate synthase I/II/III large subunit: CKY39_01780, CKY39_14765, ilvB, CKY39_22375; acetolactate synthase I/III small subunit: CKY39_19100.
7. (S)-2-Aceto-2-hydroxybutanoate <=> (R)-3-Hydroxy-3-methyl-2-oxopentanoate (R05069, EC 1.1.1.86). Catalysed by ketol-acid reductoisomerase: CKY39_19095.
8. (R)-3-Hydroxy-3-methyl-2-oxopentanoate => (R)-2,3-Dihydroxy-3-methylpentanoate. (R)-2,3-Dihydroxy-3-methylpentanoate + NADP+ <=> (R)-3-Hydroxy-3-methyl-2-oxopentanoate + NADPH + H+ (R05068, EC 1.1.1.86). Catalysed by ketol-acid reductoisomerase: CKY39_19095.
9. (R)-2,3-Dihydroxy-3-methylpentanoate => (S)-3-Methyl-2-oxopentanoic acid. (R)-2,3-Dihydroxy-3-methylpentanoate <=> (S)-3-Methyl-2-oxopentanoic acid + H2O (R05070, EC 4.2.1.9). Catalysed by dihydroxy-acid dehydratase: CKY39_01435, ilvD.
10. (S)-3-Methyl-2-oxopentanoic acid <=> L-Isoleucine. L-Isoleucine + 2-Oxoglutarate <=> (S)-3-Methyl-2-oxopentanoic acid + L-Glutamate (R02199, EC 2.6.1.42). Catalysed by branched-chain amino acid aminotransferase: CKY39_01545.

## Citrate cycle, first carbon oxidation, oxaloacetate => 2-oxoglutarate (module M00010, complete in this genome)
1. Oxaloacetate + Acetyl-CoA => Citrate. Citrate + CoA <=> Acetyl-CoA + H2O + Oxaloacetate (R00351, EC 2.3.3.1, 2.3.3.5). Catalysed by citrate synthase: gltA (CKY39_25625), CKY39_26300; 2-methylcitrate synthase: CKY39_08430.
2. Citrate => Isocitrate. Citrate <=> cis-Aconitate + H2O (R01325, EC 4.2.1.3). Catalysed by aconitate hydratase 2 / 2-methylisocitrate dehydratase: CKY39_25570; aconitate hydratase A / 2-methylisocitrate dehydratase: acnA (CKY39_25520). Then: Isocitrate <=> cis-Aconitate + H2O (R01900, EC 4.2.1.3). Catalysed by aconitate hydratase 2 / 2-methylisocitrate dehydratase: CKY39_25570; aconitate hydratase A / 2-methylisocitrate dehydratase: acnA. Alternatively: Citrate <=> Isocitrate (R01324, EC 4.2.1.3). Catalysed by aconitate hydratase 2 / 2-methylisocitrate dehydratase: CKY39_25570; aconitate hydratase A / 2-methylisocitrate dehydratase: acnA.
3. Isocitrate => 2-Oxoglutarate. Isocitrate + NADP+ <=> Oxalosuccinate + NADPH + H+ (R01899, EC 1.1.1.42). Catalysed by isocitrate dehydrogenase: CKY39_26145. Then: Oxalosuccinate <=> 2-Oxoglutarate + CO2 (R00268, EC 1.1.1.42). Catalysed by isocitrate dehydrogenase: CKY39_26145. Alternatively: Isocitrate + NADP+ <=> 2-Oxoglutarate + CO2 + NADPH + H+ (R00267, EC 1.1.1.42). Catalysed by isocitrate dehydrogenase: CKY39_26145. Alternatively: Isocitrate + NAD+ <=> 2-Oxoglutarate + CO2 + NADH + H+ (R00709, EC 1.1.1.41). Catalysed by isocitrate dehydrogenase (NAD+): CKY39_07390.

## Ornithine biosynthesis, glutamate => ornithine (module M00028, complete in this genome)
1. L-Glutamate => N-Acetyl-L-glutamate. Acetyl-CoA + L-Glutamate <=> CoA + N-Acetyl-L-glutamate (R00259, EC 2.3.1.1). Catalysed by amino-acid N-acetyltransferase: CKY39_06330; glutamate N-acetyltransferase / amino-acid N-acetyltransferase: CKY39_06925; amino-acid N-acetyltransferase: CKY39_18230; N-acetylglutamate synthase: CKY39_00080.
2. N-Acetyl-L-glutamate => N-Acetyl-L-glutamate 5-phosphate. ATP + N-Acetyl-L-glutamate <=> ADP + N-Acetyl-L-glutamate 5-phosphate (R02649, EC 2.7.2.8). Catalysed by acetylglutamate kinase: argB (CKY39_03940).
3. N-Acetyl-L-glutamate 5-phosphate => N-Acetyl-L-glutamate 5-semialdehyde. N-Acetyl-L-glutamate 5-semialdehyde + Orthophosphate + NADP+ <=> N-Acetyl-L-glutamate 5-phosphate + NADPH + H+ (R03443, EC 1.2.1.38). Catalysed by N-acetyl-gamma-glutamyl-phosphate reductase: argC (CKY39_32480).
4. N-Acetyl-L-glutamate 5-semialdehyde => N-Acetylornithine. N-Acetylornithine + 2-Oxoglutarate <=> N-Acetyl-L-glutamate 5-semialdehyde + L-Glutamate (R02283, EC 2.6.1.11). Catalysed by acetylornithine/N-succinyldiaminopimelate aminotransferase: CKY39_25435.
5. N-Acetylornithine => L-Ornithine. N-Acetylornithine + H2O <=> Acetate + L-Ornithine (R00669, EC 3.5.1.16). Catalysed by acetylornithine deacetylase: argE (CKY39_01875), argE (CKY39_17870). Alternatively: N-Acetylornithine + L-Glutamate <=> L-Ornithine + N-Acetyl-L-glutamate (R02282, EC 2.3.1.35). Catalysed by glutamate N-acetyltransferase / amino-acid N-acetyltransferase: CKY39_06925.

## Leucine biosynthesis, 2-oxoisovalerate => 2-oxoisocaproate (module M00432, complete in this genome)
1. 3-Methyl-2-oxobutanoic acid + Acetyl-CoA => alpha-Isopropylmalate. alpha-Isopropylmalate + CoA <=> Acetyl-CoA + 3-Methyl-2-oxobutanoic acid + H2O (R01213, EC 2.3.3.13). Catalysed by 2-isopropylmalate synthase: leuA (CKY39_19085).
2. alpha-Isopropylmalate => (2R,3S)-3-Isopropylmalate. alpha-Isopropylmalate <=> 2-Isopropylmaleate + H2O (R03968, EC 4.2.1.33). Catalysed by 3-isopropylmalate/(R)-2-methylmalate dehydratase large subunit: leuC (CKY39_25635); 3-isopropylmalate/(R)-2-methylmalate dehydratase small subunit: leuD (CKY39_25640). Then: (2R,3S)-3-Isopropylmalate <=> 2-Isopropylmaleate + H2O (R04001, EC 4.2.1.33). Catalysed by 3-isopropylmalate/(R)-2-methylmalate dehydratase large subunit: leuC; 3-isopropylmalate/(R)-2-methylmalate dehydratase small subunit: leuD.
3. (2R,3S)-3-Isopropylmalate => 4-Methyl-2-oxopentanoate. (2R,3S)-3-Isopropylmalate + NAD+ <=> (2S)-2-Isopropyl-3-oxosuccinate + NADH + H+ (R04426, EC 1.1.1.85). Catalysed by 3-isopropylmalate dehydrogenase: leuB (CKY39_25645). Then: 4-Methyl-2-oxopentanoate + CO2 <=> (2S)-2-Isopropyl-3-oxosuccinate (R01652). Non-enzymatic.

## Isoleucine biosynthesis, pyruvate => 2-oxobutanoate (module M00535, partly present)
1. Pyruvate => (R)-2-Methylmalate. Reaction R07399. No gene is listed for this step.
2. (R)-2-Methylmalate => 2-Methylmaleate. (R)-2-Methylmalate <=> 2-Methylmaleate + H2O (R03896, EC 4.2.1.35). Catalysed by 3-isopropylmalate/(R)-2-methylmalate dehydratase large subunit: leuC; 3-isopropylmalate/(R)-2-methylmalate dehydratase small subunit: leuD.
3. 2-Methylmaleate => D-erythro-3-Methylmalate. 2-Methylmaleate + H2O <=> D-erythro-3-Methylmalate (R03898, EC 4.2.1.35). Catalysed by 3-isopropylmalate/(R)-2-methylmalate dehydratase large subunit: leuC; 3-isopropylmalate/(R)-2-methylmalate dehydratase small subunit: leuD.
4. D-erythro-3-Methylmalate => 2-Oxobutanoate. 2-Oxobutanoate + CO2 + NADH + H+ <=> D-erythro-3-Methylmalate + NAD+ (R00994, EC 1.1.1.85). Catalysed by 3-isopropylmalate dehydrogenase: leuB.

## Further reactions
- L-Aspartate => 4-Phospho-L-aspartate. ATP + L-Aspartate <=> ADP + 4-Phospho-L-aspartate (R00480, EC 2.7.2.4). Catalysed by aspartate kinase: CKY39_15240.
- 4-Phospho-L-aspartate => L-Aspartate 4-semialdehyde. L-Aspartate 4-semialdehyde + Orthophosphate + NADP+ <=> 4-Phospho-L-aspartate + NADPH + H+ (R02291, EC 1.2.1.11). Catalysed by aspartate-semialdehyde dehydrogenase: asd (CKY39_25650).
- 2-Oxoglutarate <=> L-Glutamate. L-Alanine + 2-Oxoglutarate <=> Pyruvate + L-Glutamate (R00258, EC 2.6.1.2). Catalysed by alanine-synthesizing transaminase: CKY39_12695.
- Links 2-Oxoglutarate + L-Phenylalanine and L-Glutamate + Phenylpyruvate. L-Phenylalanine + 2-Oxoglutarate <=> Phenylpyruvate + L-Glutamate (R00694, EC 2.6.1.1). Catalysed by aspartate aminotransferase: CKY39_01775, CKY39_10345, CKY39_21670.
- Links 2-Oxoglutarate + L-Tyrosine and L-Glutamate + 3-(4-Hydroxyphenyl)pyruvate. L-Tyrosine + 2-Oxoglutarate <=> 3-(4-Hydroxyphenyl)pyruvate + L-Glutamate (R00734, EC 2.6.1.1). Catalysed by aspartate aminotransferase: CKY39_01775, CKY39_10345, CKY39_21670.
- 2-Oxoglutarate => Succinyl-CoA. 2-Oxoglutarate + CoA + NAD+ <=> Succinyl-CoA + CO2 + NADH + H+ (R08549, EC 1.2.1.105). Catalysed by 2-oxoglutarate dehydrogenase E1 component: CKY39_20140; dihydrolipoyl dehydrogenase: lpdA (CKY39_10200), lpdA (CKY39_20130), lpdA (CKY39_20180); 2-oxoglutarate dehydrogenase E2 component (dihydrolipoamide succinyltransferase): CKY39_20135.
- 2-Oxoadipate => Glutaryl-CoA. 2-Oxoadipate + CoA + NAD+ <=> Glutaryl-CoA + CO2 + NADH + H+ (R01933, EC 1.2.1.-). Catalysed by dihydrolipoyl dehydrogenase: lpdA; 2-oxoglutarate dehydrogenase E2 component (dihydrolipoamide succinyltransferase): CKY39_20135.
- 2-Oxoadipate <=> L-2-Aminoadipate. L-2-Aminoadipate + 2-Oxoglutarate <=> 2-Oxoadipate + L-Glutamate (R01939, EC 2.6.1.39). Catalysed by 2-aminoadipate transaminase: CKY39_15940.
- Pyruvate => Acetyl-CoA. Pyruvate + CoA + NAD+ <=> Acetyl-CoA + CO2 + NADH + H+ (R00209, EC 1.2.1.104). Catalysed by pyruvate dehydrogenase E1 component: aceE (CKY39_10190), aceE (CKY39_20195), CKY39_32240; dihydrolipoyl dehydrogenase: lpdA; pyruvate dehydrogenase E2 component (dihydrolipoyllysine-residue acetyltransferase): CKY39_10195, aceF (CKY39_20190).
- 3-Methyl-2-oxobutanoic acid => 2-Methylpropanoyl-CoA. 3-Methyl-2-oxobutanoic acid + CoA + NAD+ <=> 2-Methylpropanoyl-CoA + CO2 + NADH + H+ (R01210, EC 1.2.1.25). Catalysed by 2-oxoisovalerate dehydrogenase E1 component subunit beta: CKY39_08800; dihydrolipoyl dehydrogenase: lpdA; 2-oxoisovalerate dehydrogenase E2 component (dihydrolipoyl transacylase): CKY39_08795.
- 2-Oxobutanoate <=> (S)-2-Aminobutanoate. (S)-2-Aminobutanoate + 2-Oxoglutarate <=> 2-Oxobutanoate + L-Glutamate (R10991, EC 2.6.1.42). Catalysed by branched-chain amino acid aminotransferase: CKY39_01545.
- (S)-3-Methyl-2-oxopentanoic acid => (S)-2-Methylbutanoyl-CoA. (S)-3-Methyl-2-oxopentanoic acid + CoA + NAD+ <=> (S)-2-Methylbutanoyl-CoA + CO2 + NADH + H+ (R03171, EC 1.2.1.25). Catalysed by 2-oxoisovalerate dehydrogenase E1 component subunit beta: CKY39_08800; dihydrolipoyl dehydrogenase: lpdA; 2-oxoisovalerate dehydrogenase E2 component (dihydrolipoyl transacylase): CKY39_08795.
- Oxaloacetate <=> L-Aspartate. L-Aspartate + 2-Oxoglutarate <=> Oxaloacetate + L-Glutamate (R00355, EC 2.6.1.1). Catalysed by aspartate aminotransferase: CKY39_01775, CKY39_10345, CKY39_21670.
- alpha-Isopropylmalate => (2R,3S)-3-Isopropylmalate. (2R,3S)-3-Isopropylmalate <=> alpha-Isopropylmalate (R10170, EC 4.2.1.33). Catalysed by 3-isopropylmalate/(R)-2-methylmalate dehydratase large subunit: leuC; 3-isopropylmalate/(R)-2-methylmalate dehydratase small subunit: leuD.
- (2R,3S)-3-Isopropylmalate => 4-Methyl-2-oxopentanoate. (2R,3S)-3-Isopropylmalate + NAD+ <=> 4-Methyl-2-oxopentanoate + CO2 + NADH + H+ (R10052, EC 1.1.1.85). Catalysed by 3-isopropylmalate dehydrogenase: leuB.
- 4-Methyl-2-oxopentanoate <=> L-Leucine. L-Leucine + 2-Oxoglutarate <=> 4-Methyl-2-oxopentanoate + L-Glutamate (R01090, EC 2.6.1.42). Catalysed by branched-chain amino acid aminotransferase: CKY39_01545.
- 4-Methyl-2-oxopentanoate => 3-Methylbutanoyl-CoA. 4-Methyl-2-oxopentanoate + CoA + NAD+ <=> 3-Methylbutanoyl-CoA + CO2 + NADH + H+ (R01651, EC 1.2.1.25). Catalysed by 2-oxoisovalerate dehydrogenase E1 component subunit beta: CKY39_08800; dihydrolipoyl dehydrogenase: lpdA; 2-oxoisovalerate dehydrogenase E2 component (dihydrolipoyl transacylase): CKY39_08795.
- L-Alanine <=> Pyruvate. L-Alanine + Glyoxylate <=> Pyruvate + Glycine (R00369, EC 2.6.1.44, 2.6.1.-). Catalysed by alanine-glyoxylate transaminase / serine-glyoxylate transaminase / serine-pyruvate transaminase: CKY39_17355, CKY39_18080; 2-aminoadipate transaminase: CKY39_15940.
- 2-(2'-Methylthio)ethylmalic acid <=> 3-(2'-Methylthio)ethylmalic acid (R08620, EC 4.2.1.170). Catalysed by 3-isopropylmalate/(R)-2-methylmalate dehydratase large subunit: leuC.
- Links 2-Oxo-5-methylthiopentanoic acid and Homomethionine. 2-Oxo-5-methylthiopentanoic acid + L-Amino acid <=> Homomethionine + 2-Oxo acid (R08622, EC 2.6.1.-). Catalysed by branched-chain amino acid aminotransferase: CKY39_01545.
- 2-(3'-Methylthio)propylmalic acid <=> 3-(3'-Methylthio)propylmalic acid (R08624, EC 4.2.1.170). Catalysed by 3-isopropylmalate/(R)-2-methylmalate dehydratase large subunit: leuC.
- Links 2-Oxo-6-methylthiohexanoic acid and Dihomomethionine. 2-Oxo-6-methylthiohexanoic acid + L-Amino acid <=> Dihomomethionine + 2-Oxo acid (R08626, EC 2.6.1.-). Catalysed by branched-chain amino acid aminotransferase: CKY39_01545.
- 2-(4'-Methylthio)butylmalic acid <=> 3-(4'-Methylthio)butylmalic acid (R08628, EC 4.2.1.170). Catalysed by 3-isopropylmalate/(R)-2-methylmalate dehydratase large subunit: leuC.
- 2-(5'-Methylthio)pentylmalic acid <=> 3-(5'-Methylthio)pentylmalic acid (R08634, EC 4.2.1.170). Catalysed by 3-isopropylmalate/(R)-2-methylmalate dehydratase large subunit: leuC.
- 2-(6'-Methylthio)hexylmalic acid <=> 3-(6'-Methylthio)hexylmalic acid (R08641, EC 4.2.1.170). Catalysed by 3-isopropylmalate/(R)-2-methylmalate dehydratase large subunit: leuC.
- 2-(7'-Methylthio)heptylmalic acid <=> 3-(7'-Methylthio)heptylmalic acid (R08645, EC 4.2.1.170). Catalysed by 3-isopropylmalate/(R)-2-methylmalate dehydratase large subunit: leuC.

## Modules complete in this genome
- Valine/isoleucine biosynthesis, pyruvate => valine / 2-oxobutanoate => isoleucine (M00019)
- Ornithine biosynthesis, glutamate => ornithine (M00028)
- Citrate cycle, first carbon oxidation, oxaloacetate => 2-oxoglutarate (M00010)
- Citrate cycle, second carbon oxidation, 2-oxoglutarate => oxaloacetate (M00011)
- Leucine biosynthesis, 2-oxoisovalerate => 2-oxoisocaproate (M00432)
- Pyruvate oxidation, pyruvate => acetyl-CoA (M00307)
